Pathway: Amino sugar and nucleotide sugar metabolism - Brucella anthropi ATCC 49188
KEGG pathway oan00520
Organism: Brucella anthropi ATCC 49188 (Prokaryotes > Bacteria > Alphaproteobacteria > Brucella)
The steps and any description are KEGG's general ones. This genome's genes are matched to them by orthology.
Class: Metabolism > Glycan biosynthesis and metabolism

UDP-MurNAc biosynthesis, Fru-6P => UDP-MurNAc (module M00995, complete in this genome)
Step 1: D-Fructose 6-phosphate => D-Glucosamine 6-phosphate. L-Glutamine + D-Fructose 6-phosphate <=> L-Glutamate + D-Glucosamine 6-phosphate (R00768, EC 2.6.1.16). Catalysed by glutamine---fructose-6-phosphate transaminase (isomerizing): Oant_1455, Oant_3643.
Step 2: D-Glucosamine 6-phosphate <=> alpha-D-Glucosamine 1-phosphate. alpha-D-Glucosamine 1-phosphate <=> D-Glucosamine 6-phosphate (R02060, EC 5.4.2.10). Catalysed by phosphoglucosamine mutase: Oant_1224.
Step 3: alpha-D-Glucosamine 1-phosphate => N-Acetyl-alpha-D-glucosamine 1-phosphate. Acetyl-CoA + alpha-D-Glucosamine 1-phosphate <=> CoA + N-Acetyl-alpha-D-glucosamine 1-phosphate (R05332, EC 2.3.1.157). Catalysed by bifunctional UDP-N-acetylglucosamine pyrophosphorylase / glucosamine-1-phosphate N-acetyltransferase: Oant_3644.
Step 4: N-Acetyl-alpha-D-glucosamine 1-phosphate => UDP-N-acetyl-alpha-D-glucosamine. UTP + N-Acetyl-alpha-D-glucosamine 1-phosphate <=> Diphosphate + UDP-N-acetyl-alpha-D-glucosamine (R00416, EC 2.7.7.23). Catalysed by bifunctional UDP-N-acetylglucosamine pyrophosphorylase / glucosamine-1-phosphate N-acetyltransferase: Oant_3644.
Step 5: UDP-N-acetyl-alpha-D-glucosamine => UDP-N-acetyl-3-(1-carboxyvinyl)-D-glucosamine. Phosphoenolpyruvate + UDP-N-acetyl-alpha-D-glucosamine <=> UDP-N-acetyl-3-(1-carboxyvinyl)-D-glucosamine + Orthophosphate (R00660, EC 2.5.1.7). Catalysed by UDP-N-acetylglucosamine 1-carboxyvinyltransferase: Oant_0328, Oant_3123.
Step 6: UDP-N-acetyl-3-(1-carboxyvinyl)-D-glucosamine => UDP-N-acetylmuramate. UDP-N-acetylmuramate + NAD+ <=> UDP-N-acetyl-3-(1-carboxyvinyl)-D-glucosamine + NADH + H+ (R03191, EC 1.3.1.98). Catalysed by UDP-N-acetylmuramate dehydrogenase: Oant_1746. Alternatively: UDP-N-acetylmuramate + NADP+ <=> UDP-N-acetyl-3-(1-carboxyvinyl)-D-glucosamine + NADPH + H+ (R03192, EC 1.3.1.98). Catalysed by UDP-N-acetylmuramate dehydrogenase: Oant_1746.

UDP-Glc biosynthesis, Glc => UDP-Glc (module M00549, complete in this genome)
Step 1: alpha-D-Glucose => alpha-D-Glucose 6-phosphate. ATP + alpha-D-Glucose <=> ADP + alpha-D-Glucose 6-phosphate (R01786, EC 2.7.1.2). Catalysed by glucokinase: Oant_1332.
Step 2: alpha-D-Glucose 6-phosphate <=> D-Glucose 1-phosphate. D-Glucose 1-phosphate <=> alpha-D-Glucose 6-phosphate (R00959, EC 5.4.2.2). Catalysed by phosphoglucomutase: Oant_0065.
Step 3: D-Glucose 1-phosphate <=> UDP-glucose. UTP + D-Glucose 1-phosphate <=> Diphosphate + UDP-glucose (R00289, EC 2.7.7.9). Catalysed by UTP--glucose-1-phosphate uridylyltransferase: Oant_4272.

UDP-Xyl/L-Ara biosynthesis, UDP-Glc => UDP-Xyl => UDP-L-Ala (module M00997, complete in this genome)
Step 1: UDP-glucose => UDP-glucuronate. UDP-glucose + H2O + 2 NAD+ <=> UDP-glucuronate + 2 NADH + 2 H+ (R00286, EC 1.1.1.22). Catalysed by UDPglucose 6-dehydrogenase: Oant_1714, Oant_4414.
Step 2: UDP-glucuronate => UDP-D-xylose. UDP-glucuronate <=> UDP-D-xylose + CO2 (R01384, EC 4.1.1.35). Catalysed by UDP-glucuronate decarboxylase: Oant_4417.
Step 3: UDP-D-xylose <=> UDP-L-arabinose. UDP-L-arabinose <=> UDP-D-xylose (R01473, EC 5.1.3.5). Catalysed by UDP-arabinose 4-epimerase: Oant_4416.

GDP-Man biosynthesis, Fru-6P => GDP-Man (module M01000, complete in this genome)
Step 1: D-Fructose 6-phosphate <=> D-Mannose 6-phosphate. D-Mannose 6-phosphate <=> D-Fructose 6-phosphate (R00772, EC 5.3.1.8). Catalysed by mannose-1-phosphate guanylyltransferase / mannose-6-phosphate isomerase: Oant_2715.
Step 2: D-Mannose 6-phosphate <=> D-Mannose 1-phosphate (R01818, EC 5.4.2.8). Catalysed by phosphomannomutase: Oant_2716.
Step 3: D-Mannose 1-phosphate <=> GDP-mannose. GTP + D-Mannose 1-phosphate <=> Diphosphate + GDP-mannose (R00885, EC 2.7.7.13). Catalysed by mannose-1-phosphate guanylyltransferase / mannose-6-phosphate isomerase: Oant_2715.

UDP-MurNAc biosynthesis, anhMurNAc => UDP-MurNAc (module M00996, partly present)
Step 1: 1,6-Anhydro-N-acetyl-beta-muramate => N-Acetylmuramic acid 6-phosphate. ATP + 1,6-Anhydro-N-acetyl-beta-muramate + H2O <=> ADP + N-Acetylmuramic acid 6-phosphate (R12755, EC 2.7.1.170). Catalysed by anhydro-N-acetylmuramic acid kinase: Oant_3131.
Step 2: N-Acetylmuramic acid 6-phosphate => N-Acetylmuramate. Reaction R11785. No gene is listed for this step.
Step 3: N-Acetylmuramate => N-Acetylmuramic acid alpha-1-phosphate. N-Acetylmuramate + ATP <=> N-Acetylmuramic acid alpha-1-phosphate + ADP (R11024, EC 2.7.1.221). Catalysed by N-acetylmuramate 1-kinase: Oant_0820.
Step 4: N-Acetylmuramic acid alpha-1-phosphate => UDP-N-acetylmuramate. N-Acetylmuramic acid alpha-1-phosphate + UTP <=> UDP-N-acetylmuramate + Diphosphate (R11025, EC 2.7.7.99). Catalysed by N-acetyl-alpha-D-muramate 1-phosphate uridylyltransferase: Oant_0819.

Further reactions
* UDP-glucuronate <=> UDP-D-galacturonate (R01385, EC 5.1.3.6). Catalysed by UDP-glucuronate 4-epimerase: Oant_0610.
* UDP-glucose <=> UDP-alpha-D-galactose (R00291, EC 5.1.3.2). Catalysed by UDP-glucose 4-epimerase: Oant_2149.
* N-Acetyl-D-glucosamine 6-phosphate => D-Glucosamine 6-phosphate. N-Acetyl-D-glucosamine 6-phosphate + H2O <=> D-Glucosamine 6-phosphate + Acetate (R02059, EC 3.5.1.25). Catalysed by N-acetylglucosamine-6-phosphate deacetylase: Oant_1456.
* N-Acetyl-D-glucosamine => N-Acetyl-alpha-D-glucosamine 1-phosphate. N-Acetyl-D-glucosamine + ATP <=> N-Acetyl-alpha-D-glucosamine 1-phosphate + ADP (R08968, EC 2.7.1.162, 2.7.1.-). Catalysed by N-acetylmuramate 1-kinase: Oant_0820.
* D-Glucosamine => D-Glucosamine 6-phosphate. ATP + D-Glucosamine <=> ADP + D-Glucosamine 6-phosphate (R01961, EC 2.7.1.8). Catalysed by glucosamine kinase: Oant_3124, Oant_3545, Oant_4172.
* Chitobiose => N-Acetyl-D-glucosamine. Chitobiose + H2O <=> 2 N-Acetyl-D-glucosamine (R00022, EC 3.2.1.52). Catalysed by beta-N-acetylhexosaminidase: Oant_2348.
* N-Acetylmuramic acid 6-phosphate <=> N-Acetyl-D-glucosamine 6-phosphate. (R)-Lactate + N-Acetyl-D-glucosamine 6-phosphate <=> N-Acetylmuramic acid 6-phosphate + H2O (R08555, EC 4.2.1.126). Catalysed by N-acetylmuramic acid 6-phosphate etherase: Oant_3125.
* alpha-D-Glucose 6-phosphate <=> beta-D-Fructose 6-phosphate (R02740, EC 5.3.1.9). Catalysed by glucose-6-phosphate isomerase: Oant_0369.
* alpha-D-Glucose 6-phosphate <=> D-Fructose 6-phosphate (R13199, EC 5.3.1.9). Catalysed by glucose-6-phosphate isomerase: Oant_0369.
* D-Glucose 1-phosphate <=> CDP-glucose. CTP + D-Glucose 1-phosphate <=> Diphosphate + CDP-glucose (R00956, EC 2.7.7.33). Catalysed by glucose-1-phosphate cytidylyltransferase: Oant_3391.
* D-Glucose 1-phosphate => dTDP-glucose. dTTP + D-Glucose 1-phosphate <=> Diphosphate + dTDP-glucose (R02328, EC 2.7.7.24). Catalysed by glucose-1-phosphate thymidylyltransferase: Oant_2721.
* D-Mannose => D-Mannose 6-phosphate. Protein N(pi)-phospho-L-histidine + D-Mannose <=> Protein histidine + D-Mannose 6-phosphate (R02630, EC 2.7.1.191). Catalysed by mannose PTS system EIIA component: Oant_0825.
* D-Fructose => D-Fructose 6-phosphate. ATP + D-Fructose <=> ADP + D-Fructose 6-phosphate (R00760, EC 2.7.1.4). Catalysed by fructokinase: Oant_0129.

Modules complete in this genome
* UDP-Glc biosynthesis, Glc => UDP-Glc (M00549)
* UDP-GlcNAc biosynthesis, prokaryotes, Fru-6P => UDP-GlcNAc (M00909)
* UDP-MurNAc biosynthesis, Fru-6P => UDP-MurNAc (M00995)
* UDP-Xyl/L-Ara biosynthesis, UDP-Glc => UDP-Xyl => UDP-L-Ala (M00997)
* UDP-GlcA/GalA biosynthesis, UDP-Glc => UDP-GlcA => UDP-GalA (M00999)
* GDP-Man biosynthesis, Fru-6P => GDP-Man (M01000)
